NAD metabolism in Clostridium botulinum A str. ATCC 3502
Subsystem of AGORA 1.03 Clostridium botulinum A str. ATCC 3502, a genome-scale metabolic model of Clostridium botulinum A str. ATCC 3502. It holds 17 reactions and 12 genes.

1. L-aspartate oxidase, EC 1.4.3.16, 1.4.3.2
   L-aspartate(1-) + H2O + O2 => Hydrogen peroxide + Ammonium + Oxaloacetate  (cytosol)
   Genes: g.1398.peg.466

2. L-aspartate oxidase, EC 1.5.99
   L-aspartate(1-) + Fumarate => H+ + Iminoaspartate + Succinate  (cytosol)

3. quinolinate synthase, EC 2.5.1.72
   Dihydroxyacetone phosphate + Iminoaspartate => 2 H2O + phosphate + quinolinate(2-)  (cytosol)
   Genes: g.1398.peg.577

4. Nicotinate-Nucleotide Diphosphorylase (Carboxylating), EC 2.4.2.19
   2 H+ + 5-Phospho-alpha-D-ribose 1-diphosphate + quinolinate(2-) => CO2 + Nicotinate D-ribonucleotide + Diphosphate  (cytosol)
   Genes: g.1398.peg.551 or (g.1398.peg.691 or g.1398.peg.2564)

5. Nicotinate-Nucleotide Adenylyltransferase, EC 2.7.7.1, 2.7.7.18
   ATP + H+ + Nicotinate D-ribonucleotide => Deamino-NAD+ + Diphosphate  (cytosol)
   Genes: g.1398.peg.2532 or g.1398.peg.2532

6. NAD synthase (nh3), EC 6.3.1.5, 6.3.5.1
   ATP + Deamino-NAD+ + Ammonium => AMP + H+ + NAD+ + Diphosphate  (cytosol)
   Genes: g.1398.peg.3547

7. NAD Synthase (Glutamine-Hydrolysing), EC 6.3.5.1
   ATP + Deamino-NAD+ + L-glutamine + H2O => AMP + L-glutamate(1-) + H+ + NAD+ + Diphosphate  (cytosol)
   Genes: g.1398.peg.3547

8. Nicotinate-nucleotide dimethylbenzimidazole phosphoribosyltransferase, EC 2.4.2.21
   5,6-Dimethylbenzimidazole + Nicotinate D-ribonucleotide => N1-(5-Phospho-alpha-D-ribosyl)-5,6-dimethylbenzimidazole + H+ + Nicotinate  (cytosol)
   Genes: unknown gene

9. NAPRTase, EC 2.4.2.11
   H+ + Nicotinate + 5-Phospho-alpha-D-ribose 1-diphosphate => Nicotinate D-ribonucleotide + Diphosphate  (cytosol)
   Genes: g.1398.peg.152

10. nucleotide phosphatase, EC 2.4.2.1
   H+ + Nicotinate + alpha-D-Ribose 1-phosphate <=> Nicotinate D-ribonucleoside + phosphate  (cytosol)
   Genes: g.1398.peg.181

11. L-aspartate oxidase, EC 1.4.3.16
   L-aspartate(1-) + O2 => Hydrogen peroxide + H+ + Iminoaspartate  (cytosol)
   Genes: g.1398.peg.466

12. NAD Kinase, EC 2.7.1.23
   ATP + NAD+ => ADP + H+ + NADP+  (cytosol)
   Genes: g.1398.peg.270

13. NAD kinase (dTTP), EC 2.7.1.23
   dTTP + NAD+ => dTDP + H+ + NADP+  (cytosol)
   Genes: g.1398.peg.270

14. nicotinamide-nucleotide adenylyltransferase, EC 2.7.7.1, 2.7.7.18
   ATP + H+ + NMN => NAD+ + Diphosphate  (cytosol)
   Genes: g.1398.peg.2532

15. NMN phosphatase
   ADP + H+ + NMN => ATP + N-Ribosylnicotinamide  (cytosol)
   Genes: g.1398.peg.1308

16. Purine-Nucleoside Phosphorylase, EC 2.4.2, 2.4.2.1
   phosphate + N-Ribosylnicotinamide <=> H+ + Nicotinamide + alpha-D-Ribose 1-phosphate  (cytosol)
   Genes: g.1398.peg.181

17. nicotinamidase, EC 3.5.1.19
   H2O + Nicotinamide => Nicotinate + Ammonium  (cytosol)
   Genes: g.1398.peg.953

Genes: g.1398.peg.466, g.1398.peg.270, g.1398.peg.3547, g.1398.peg.152, g.1398.peg.2532, g.1398.peg.1308, g.1398.peg.953, g.1398.peg.551, g.1398.peg.691, g.1398.peg.2564, g.1398.peg.181, g.1398.peg.577